Path2Models BMID000000140455: genome-scale metabolic model of Intrasporangium calvum (strain ATCC 23552 / DSM 43043 / JCM 3097 / NBRC 12989 / 7 KIP)
Generated automatically from KEGG and MetaCyc with the SuBliMinaL Toolbox for the Path2Models project (PMID 24180668). The file also holds 2002 placeholder transport steps without genes, one for each metabolite, which are not listed.

The model has 2049 reactions, 3942 metabolites and 1606 genes. Metabolites by compartment: intracellular 1955, extracellular 1954, biomass 33.
The model assigns no subsystems; reactions are grouped by the KEGG pathway of their KEGG reaction, so a group may be only a fragment of its pathway. Arrows are two-way because the pipeline did not curate directions.

Subsystems (reactions, genes):
- Reactions with no subsystem: 775, 545
- Purine metabolism: 97, 121
- Pyrimidine metabolism: 73, 73
- Porphyrin and chlorophyll metabolism: 55, 63
- Arginine and proline metabolism: 50, 81
- Amino sugar and nucleotide sugar metabolism: 47, 64
- Glycolysis / Gluconeogenesis: 43, 92
- Pyruvate metabolism: 42, 88
- Carbon fixation pathways in prokaryotes: 37, 93
- Fatty acid biosynthesis: 36, 15
- Methane metabolism: 34, 81
- Cysteine and methionine metabolism: 33, 38
- Glycine, serine and threonine metabolism: 32, 64
- Glyoxylate and dicarboxylate metabolism: 31, 66
- Alanine, aspartate and glutamate metabolism: 31, 53
- Phenylalanine, tyrosine and tryptophan biosynthesis: 29, 35
- Fatty acid degradation: 28, 39
- Starch and sucrose metabolism: 27, 39
- Valine, leucine and isoleucine degradation: 27, 46
- Nitrogen metabolism: 27, 38
- Citrate cycle (TCA cycle): 26, 56
- Galactose metabolism: 26, 23
- One carbon pool by folate: 26, 26
- Phenylalanine metabolism: 26, 41
- Aminoacyl-tRNA biosynthesis: 26, 46
- Butanoate metabolism: 25, 56
- Valine, leucine and isoleucine biosynthesis: 24, 25
- Nicotinate and nicotinamide metabolism: 24, 29
- Pentose phosphate pathway: 23, 43
- Folate biosynthesis: 23, 20
- Propanoate metabolism: 21, 27
- Carbon fixation in photosynthetic organisms: 20, 33
- Fatty acid elongation: 20, 22
- Pantothenate and CoA biosynthesis: 20, 31
- Terpenoid backbone biosynthesis: 19, 26
- Tyrosine metabolism: 19, 28
- Histidine metabolism: 19, 34
- Streptomycin biosynthesis: 19, 17
- Vitamin B6 metabolism: 19, 11
- Benzoate degradation: 18, 38
- Ubiquinone and other terpenoid-quinone biosynthesis: 18, 18
- Lysine biosynthesis: 17, 31
- Glycerophospholipid metabolism: 17, 29
- Peptidoglycan biosynthesis: 16, 23
- Fructose and mannose metabolism: 15, 21
- Glutathione metabolism: 15, 28
- Lysine degradation: 14, 31
- Tryptophan metabolism: 13, 29
- Riboflavin metabolism: 13, 22
- Biotin metabolism: 13, 12
- Sulfur metabolism: 12, 25
- Selenocompound metabolism: 12, 14
- Glycerolipid metabolism: 11, 21
- Cyanoamino acid metabolism: 11, 14
- Thiamine metabolism: 11, 15
- Pentose and glucuronate interconversions: 10, 12
- beta-Alanine metabolism: 10, 15
- Dioxin degradation: 10, 18
- Xylene degradation: 10, 16
- Inositol phosphate metabolism: 9, 10
- Chlorocyclohexane and chlorobenzene degradation: 9, 9
- Chloroalkane and chloroalkene degradation: 9, 16
- alpha-Linolenic acid metabolism: 9, 16
- Biosynthesis of unsaturated fatty acids: 8, 13
- Aminobenzoate degradation: 8, 12
- C5-Branched dibasic acid metabolism: 7, 11
- Styrene degradation: 7, 9
- Taurine and hypotaurine metabolism: 6, 15
- D-Glutamine and D-glutamate metabolism: 6, 20
- Naphthalene degradation: 6, 6
- Lipoic acid metabolism: 6, 4
- Steroid degradation: 6, 4
- Geraniol degradation: 5, 6
- Polyketide sugar unit biosynthesis: 5, 9
- Polycyclic aromatic hydrocarbon degradation: 5, 4
- Phenylpropanoid biosynthesis: 5, 3
- Ascorbate and aldarate metabolism: 4, 6
- Synthesis and degradation of ketone bodies: 4, 12
- Arachidonic acid metabolism: 4, 4
- Toluene degradation: 4, 7
- Biosynthesis of type II polyketide products: 4, 1
- Caffeine metabolism: 4, 0
- Glucosinolate biosynthesis: 3, 4
- Tropane, piperidine and pyridine alkaloid biosynthesis: 3, 2
- Caprolactam degradation: 3, 6
- Butirosin and neomycin biosynthesis: 3, 9
- Limonene and pinene degradation: 3, 4
- Retinol metabolism: 3, 6
- D-Arginine and D-ornithine metabolism: 3, 0
- Penicillin and cephalosporin biosynthesis: 2, 2
- Novobiocin biosynthesis: 2, 4
- Isoquinoline alkaloid biosynthesis: 2, 2
- Fluorobenzoate degradation: 2, 1
- D-Alanine metabolism: 2, 7
- Sphingolipid metabolism: 2, 2
- Ethylbenzene degradation: 2, 2
- Atrazine degradation: 2, 2
- Biosynthesis of siderophore group nonribosomal peptides: 1, 2
- Benzoxazinoid biosynthesis: 1, 3
- Biosynthesis of vancomycin group antibiotics: 1, 2
- Tetracycline biosynthesis: 1, 2
- Aflatoxin biosynthesis: 1, 2
- Ether lipid metabolism: 1, 1
- Linoleic acid metabolism: 1, 2
- Zeatin biosynthesis: 1, 1
- Lipopolysaccharide biosynthesis: 1, 1
- N-Glycan biosynthesis: 1, 2
- Phosphonate and phosphinate metabolism: 1, 1
- Biosynthesis of ansamycins: 1, 1
- Nitrotoluene degradation: 1, 2
- Primary bile acid biosynthesis: 1, 1
- Sesquiterpenoid and triterpenoid biosynthesis: 1, 0
- Insect hormone biosynthesis: 1, 0

Biomass reaction BIOMASS_REACTION: glycine + L-tyrosine zwitterion + L-aspartate(1-) + L-lysinium(1+) + L-threonine zwitterion + L-isoleucine zwitterion + L-leucine zwitterion + L-valine zwitterion + L-argininium(1+) + L-asparagine zwitterion + glutamate(1-) + L-glutamine zwitterion + L-proline + L-histidine zwitterion + L-alanine zwitterion + L-serine + L-cysteine zwitterion + L-methionine zwitterion + L-phenylalanine + L-tryptophan zwitterion + AMP + GMP(3-) + CMP + UMP(2-) + dAMP + dGMP(2-) + dCMP(2-) + dTMP + glycogen + ATP => ADP + phosphate + biomass